# Glycolysis / Gluconeogenesis - Pedobacter sp. D749
KEGG pathway pev00010
Organism: Pedobacter sp. D749 (Prokaryotes > Bacteria > Bacteroidota > Pedobacter)
Genes are placed on KEGG's reference pathway by orthology. The organism may not use every step.
Only part of this genome's gene assignments is listed here.
Class: Metabolism > Carbohydrate metabolism

Glycolysis (Embden-Meyerhof pathway), glucose => pyruvate (module M00001, complete in this genome)
1. alpha-D-Glucose => alpha-D-Glucose 6-phosphate. ATP + alpha-D-Glucose <=> ADP + alpha-D-Glucose 6-phosphate (R01786, EC 2.7.1.2). Catalysed by glucokinase: KYH19_04840.
2. alpha-D-Glucose 6-phosphate <=> D-Fructose 6-phosphate (R13199, EC 5.3.1.9). Catalysed by glucose-6-phosphate isomerase: pgi (KYH19_17165).
3. D-Fructose 6-phosphate => D-Fructose 1,6-bisphosphate. ATP + D-Fructose 6-phosphate <=> ADP + D-Fructose 1,6-bisphosphate (R00756, EC 2.7.1.11). Catalysed by 6-phosphofructokinase 1: pfkA (KYH19_02100), pfkA (KYH19_20580).
4. D-Fructose 1,6-bisphosphate <=> Glycerone phosphate + D-Glyceraldehyde 3-phosphate (R01068, EC 4.1.2.13). Catalysed by fructose-bisphosphate aldolase, class II: fbaA (KYH19_12565).
5. Glycerone phosphate <=> D-Glyceraldehyde 3-phosphate. D-Glyceraldehyde 3-phosphate <=> Glycerone phosphate (R01015, EC 5.3.1.1). Catalysed by triosephosphate isomerase (TIM): tpiA (KYH19_10595).
6. D-Glyceraldehyde 3-phosphate <=> 3-Phospho-D-glyceroyl phosphate. D-Glyceraldehyde 3-phosphate + Orthophosphate + NAD+ <=> 3-Phospho-D-glyceroyl phosphate + NADH + H+ (R01061, EC 1.2.1.12). Catalysed by glyceraldehyde 3-phosphate dehydrogenase (phosphorylating): gap (KYH19_01780), gap (KYH19_02090).
7. 3-Phospho-D-glyceroyl phosphate <=> 3-Phospho-D-glycerate. ATP + 3-Phospho-D-glycerate <=> ADP + 3-Phospho-D-glyceroyl phosphate (R01512, EC 2.7.2.3). Catalysed by phosphoglycerate kinase: KYH19_01795.
8. 3-Phospho-D-glycerate <=> 2-Phospho-D-glycerate. 2-Phospho-D-glycerate <=> 3-Phospho-D-glycerate (R01518, EC 5.4.2.12). Catalysed by 2,3-bisphosphoglycerate-independent phosphoglycerate mutase: gpmI (KYH19_13680).
9. 2-Phospho-D-glycerate <=> Phosphoenolpyruvate. 2-Phospho-D-glycerate <=> Phosphoenolpyruvate + H2O (R00658, EC 4.2.1.11). Catalysed by enolase 1/2/3: eno (KYH19_14730).
10. Phosphoenolpyruvate => Pyruvate. ATP + Pyruvate <=> ADP + Phosphoenolpyruvate (R00200, EC 2.7.1.40). Catalysed by pyruvate kinase: pyk (KYH19_22810).

Gluconeogenesis, oxaloacetate => fructose-6P (module M00003, complete in this genome)
1. Oxaloacetate => Phosphoenolpyruvate. ATP + Oxaloacetate <=> ADP + Phosphoenolpyruvate + CO2 (R00341, EC 4.1.1.49). Catalysed by phosphoenolpyruvate carboxykinase (ATP): pckA (KYH19_18210).
2. Phosphoenolpyruvate <=> 2-Phospho-D-glycerate. Reaction R00658 (eno), as in step 9 of module M00001.
3. 2-Phospho-D-glycerate <=> 3-Phospho-D-glycerate. Reaction R01518 (gpmI), as in step 8 of module M00001.
4. 3-Phospho-D-glycerate <=> 3-Phospho-D-glyceroyl phosphate. Reaction R01512 (KYH19_01795), as in step 7 of module M00001.
5. 3-Phospho-D-glyceroyl phosphate <=> D-Glyceraldehyde 3-phosphate. Reaction R01061 (gap), as in step 6 of module M00001.
6. D-Glyceraldehyde 3-phosphate <=> Glycerone phosphate. Reaction R01015 (tpiA), as in step 5 of module M00001.
7. Glycerone phosphate + D-Glyceraldehyde 3-phosphate <=> D-Fructose 1,6-bisphosphate. Reaction R01068 (fbaA), as in step 4 of module M00001.
8. D-Fructose 1,6-bisphosphate => D-Fructose 6-phosphate. D-Fructose 1,6-bisphosphate + H2O <=> D-Fructose 6-phosphate + Orthophosphate (R00762, EC 3.1.3.11). Catalysed by fructose-1,6-bisphosphatase I: fbp (KYH19_05210).

Further reactions
Pyruvate + Thiamin diphosphate => 2-(alpha-Hydroxyethyl)thiamine diphosphate. Pyruvate + Thiamin diphosphate <=> 2-(alpha-Hydroxyethyl)thiamine diphosphate + CO2 (R00014, EC 1.2.4.1). Catalysed by pyruvate dehydrogenase E1 component subunit alpha: pdhA (KYH19_21845); pyruvate dehydrogenase E1 component subunit beta: KYH19_22700.
2-(alpha-Hydroxyethyl)thiamine diphosphate + Enzyme N6-(lipoyl)lysine <=> [Dihydrolipoyllysine-residue acetyltransferase] S-acetyldihydrolipoyllysine + Thiamin diphosphate (R03270, EC 1.2.4.1). Catalysed by pyruvate dehydrogenase E1 component subunit alpha: pdhA; pyruvate dehydrogenase E1 component subunit beta: KYH19_22700.
Enzyme N6-(dihydrolipoyl)lysine <=> Enzyme N6-(lipoyl)lysine. Enzyme N6-(dihydrolipoyl)lysine + NAD+ <=> Enzyme N6-(lipoyl)lysine + NADH + H+ (R07618, EC 1.8.1.4). Catalysed by dihydrolipoyl dehydrogenase: lpdA (KYH19_05150), lpdA (KYH19_17615).
alpha-D-Glucose <=> beta-D-Glucose (R01602, EC 5.1.3.3). Catalysed by aldose 1-epimerase: KYH19_06520.
beta-D-Glucose => beta-D-Glucose 6-phosphate. ATP + beta-D-Glucose <=> ADP + beta-D-Glucose 6-phosphate (R01600, EC 2.7.1.2). Catalysed by glucokinase: KYH19_04840.
alpha-D-Glucose 6-phosphate <=> beta-D-Glucose 6-phosphate (R02739, EC 5.3.1.9). Catalysed by glucose-6-phosphate isomerase: pgi.
alpha-D-Glucose 6-phosphate <=> beta-D-Fructose 6-phosphate (R02740, EC 5.3.1.9). Catalysed by glucose-6-phosphate isomerase: pgi.
Acetate => Acetyl-CoA. ATP + Acetate + CoA <=> AMP + Diphosphate + Acetyl-CoA (R00235, EC 6.2.1.1). Catalysed by acetyl-CoA synthetase: acs (KYH19_15770).
Acetaldehyde <=> Acetate. Acetaldehyde + NAD+ + H2O <=> Acetate + NADH + H+ (R00710, EC 1.2.1.3). Catalysed by aldehyde dehydrogenase (NAD+): KYH19_20295.
Ethanol <=> Acetaldehyde. Ethanol + NADP+ <=> Acetaldehyde + NADPH + H+ (R00746, EC 1.1.1.2). Catalysed by alcohol dehydrogenase (NADP+): KYH19_12095.
Ethanol <=> Acetaldehyde. Ethanol + NAD+ <=> Acetaldehyde + NADH + H+ (R00754, EC 1.1.1.1). Catalysed by alcohol dehydrogenase, propanol-preferring: adhP (KYH19_01415).
D-Glucose 1-phosphate => alpha-D-Glucose. D-Glucose 1-phosphate + H2O <=> alpha-D-Glucose + Orthophosphate (R00947, EC 3.1.3.10). Catalysed by glucose-1-phosphatase: KYH19_11730.

Modules complete in this genome
Glycolysis, core module involving three-carbon compounds (M00002)
Gluconeogenesis, oxaloacetate => fructose-6P (M00003)
Glycolysis (Embden-Meyerhof pathway), glucose => pyruvate (M00001)
